carve_LBmedium_gram_Btheta (inestm28/BioinformaticsDissertation2022): TCA cycle
Organism: an organism or community that the file does not name
3 reactions and 7 genes.
The model file names no subsystems; reactions are grouped by the subsystem or pathway that their identifiers have in BiGG, VMH, KEGG or MetaCyc, so a group may be only a fragment of its pathway.

reaction | equation | compartment | EC | gene rule | PMID
FRD5 | Fumarate + Menaquinol 6 => Menaquinone 6 + Succinate | cytosol | 1.3.99.1 | - | -
PC: Pyruvate carboxylase | ATP + Bicarbonate + Pyruvate => ADP + H+ + Oxaloacetate + Phosphate | cytosol | 6.4.1.1 | WP_008763362.1 or WP_008766266.1 or WP_011107788.1 or (WP_008761157.1 and WP_008763354.1) | -
PDHcr: Pyruvate dehydrogenase (dihydrolipoamide dehydrogenase) reversible | Dihydrolipoamide + NAD+ => H+ + Lipoamide + NADH | cytosol | 1.8.1.4 | WP_011107850.1 or WP_011108698.1 | -

Genes: WP_008763362.1, WP_008766266.1, WP_011107788.1, WP_008761157.1, WP_008763354.1, WP_011107850.1, WP_011108698.1